One subsystem of P2_F2 (Mvgnu/glyclact), a genome-scale metabolic model of an organism or community that the file does not name: 3 reactions and 4 genes.
The model file names no subsystems; reactions are grouped by the subsystem or pathway that their identifiers have in BiGG, VMH, KEGG or MetaCyc, so a group may be only a fragment of its pathway.

- 2-Dehydro-D-gluconate + ATP + 2 H+ -> 6-Phospho-2-dehydro-D-gluconate + ADP in the cytosol. Dehydrogluconokinase (EC 2.7.1.13), no gene assigned.
- 6-Phospho-2-dehydro-D-gluconate + NADPH <-> 6-Phospho-D-gluconate + 2 H+ + NADP+ in the cytosol. Phosphogluconate 2 dehydrogenase (EC 1.1.1.43), encoded by GBIGEBHN_00743.
- D-Gluconate [periplasm] + Ubiquinone-8 [cytosol] <-> 2-Dehydro-D-gluconate [periplasm] + Ubiquinol-8 [cytosol]. Gluconate 2 dehydrogenase  periplasm, encoded by GBIGEBHN_01325 and GBIGEBHN_01326 and GBIGEBHN_04214.

Subsystem: Glycolysis